Peptidoglycan biosynthesis in Roseiflexus castenholzii DSM 13941
Subsystem of KBase model GCF_000017805.1, a genome-scale metabolic model of Roseiflexus castenholzii DSM 13941. It holds 7 reactions and 6 genes.
The model file names no subsystems; reactions are grouped by the subsystem or pathway that their identifiers have in BiGG, VMH, KEGG or MetaCyc, so a group may be only a fragment of its pathway.

reaction | equation | compartment | EC | gene rule | PMID
rxn03901_c0: Undecaprenyl-diphosphate phosphohydrolase | H2O + Bactoprenyl diphosphate => Phosphate + 2 H+ + Undecaprenylphosphate | cytosol | 3.6.1.27 | RCAS_RS22170 | -
rxn03903_c0: UDPMurAc(oyl-L-Ala-D-gamma-Glu-L-Lys-D-Ala-D-Ala):undecaprenyl-phosphate phospho-N-acetylmuramoyl-pentapeptide-transferase | Undecaprenylphosphate + UDPMurAc(oyl-L-Ala-D-gamma-Glu-L-Lys-D-Ala-D-Ala) <=> UMP + MurAc(oyl-L-Ala-D-gamma-Glu-L-Lys-D-Ala-D-Ala)-diphospho- undecaprenol | cytosol | 2.7.8.13 | RCAS_RS05585 | -
rxn03904_c0: UDP-N-acetylmuramoyl-L-alanyl-gamma-D-glutamyl-meso-2,6-diaminopimeloyl-D-alanyl-D-alanine:undecaprenyl-phosphate phospho-N-acetylmuramoyl-pentapeptide-transferase | Undecaprenylphosphate + UDP-N-acetylmuramoyl-L-alanyl-D-glutamyl-6-carboxy-L-lysyl-D-alanyl- D-alanine <=> UMP + Undecaprenyl-diphospho-N-acetylmuramoyl-L-alanyl-D-glutamyl-meso-2-6-diaminopimeloyl-D-alanyl-D-alanine | cytosol | 2.7.8.13 | RCAS_RS05585 | -
rxn03408_c0: UDP-N-acetyl-D-glucosamine:undecaprenyl-diphospho-N-acetylmuramoyl-L-alanyl-gamma-D-glutamyl-meso-2,6-diaminopimeloyl-D-alanyl-D-alanine 4-beta-N-acetylglucosaminlytransferase | UDP-N-acetylglucosamine + Undecaprenyl-diphospho-N-acetylmuramoyl-L-alanyl-D-glutamyl-meso-2-6-diaminopimeloyl-D-alanyl-D-alanine <=> UDP + Undecaprenyl-diphospho-N-acetylmuramoyl--N-acetylglucosamine-L-ala-D-glu-meso-2-6-diaminopimeloyl-D-ala-D-ala | cytosol | 2.4.1.227 | RCAS_RS05565 | -
rxn03409_c0: Undecaprenyl-diphospho-N-acetylmuramoyl-(N-acetylglucosamine)- | ATP + NH3 + Undecaprenyl-diphospho-N-acetylmuramoyl--N-acetylglucosamine-L-ala-D-glu-meso-2-6-diaminopimeloyl-D-ala-D-ala => ADP + Phosphate + H+ + Undecaprenyl-diphospho-N-acetylmuramoyl-(N-acetylglucosamine)-L-alanyl-D-glutaminyl-meso-2,6-diaminopimeloyl-D-alanyl-D-alanine | cytosol | 6.3.1.2 | RCAS_RS09755 and RCAS_RS12855 and RCAS_RS17985 | -
rxn03933_c0: UDP-N-acetyl-D-glucosamine:N-acetyl-alpha-D-muramyl(oyl-L-Ala-gamma-D-Glu-L-Lys-D-Ala-D-Ala)-diphosphoundecaprenol 4-beta-N-acetylglucosaminlytransferase | UDP-N-acetylglucosamine + MurAc(oyl-L-Ala-D-gamma-Glu-L-Lys-D-Ala-D-Ala)-diphospho- undecaprenol <=> UDP + Undecaprenyl-diphospho-N-acetylmuramoyl-(N-acetylglucosamine)-L-alanyl-gamma-D-glutamyl-L-lysyl-D-alanyl-D-alanine | cytosol | 2.4.1.227 | RCAS_RS05565 | -
rxn03407_c0: Undecaprenyl-diphospho-N-acetylmuramoyl-(N-acetylglucosamine)-L-alanyl-gamma-D-glutamyl-L-lysyl-D-alanyl-D-alanine:ammonia ligase (ADP-forming) | ATP + NH3 + Undecaprenyl-diphospho-N-acetylmuramoyl-(N-acetylglucosamine)-L-alanyl-gamma-D-glutamyl-L-lysyl-D-alanyl-D-alanine => ADP + Phosphate + H+ + Undecaprenyl-diphospho-N-acetylmuramoyl-(N-acetylglucosamine)-L-alanyl-D-isoglutaminyl-L-lysyl-D-alanyl-D-alanine | cytosol | 6.3.5.- | RCAS_RS09755 and RCAS_RS12855 and RCAS_RS17985 | -